ecModel_batch_curated (Yeast-Species-GEMs, ec_yHMPu5000034710_Kluyveromyces_dobzhanskii_GEM): Arginine biosynthesis
Organism: an organism that the file does not name
36 reactions and 16 genes.

1. acetylglutamate kinase (r_0115), EC 1.2.1.38, 2.7.2.8
   ATP + N-acetyl-L-glutamate -> ADP + N-acetyl-L-gamma-glutamyl phosphate  (mitochondrion)
   Genes: A0A0A8L4A9_9SACH

2. N-acetyl-g-glutamyl-phosphate reductase (r_0759), EC 1.2.1.38, 2.7.2.8
   H+ + N-acetyl-L-gamma-glutamyl phosphate + NADPH -> 2-acetamido-5-oxopentanoate + NADP(+) + phosphate  (mitochondrion)
   Genes: A0A0A8L4A9_9SACH

3. acteylornithine transaminase (r_0118), EC 2.6.1.11
   2-acetamido-5-oxopentanoate + L-glutamate -> 2-oxoglutarate + N(2)-acetyl-L-ornithine  (mitochondrion)
   Genes: A0A0A8LA35_9SACH

4. L-alanine transaminase (r_0674), EC 2.6.1.2
   2-oxoglutarate + L-alanine -> L-glutamate + pyruvate  (mitochondrion)
   Genes: A0A0A8LB32_9SACH

5. L-alanine transaminase (reversible) (r_0674_REV), EC 2.6.1.2
   L-glutamate + pyruvate -> 2-oxoglutarate + L-alanine  (mitochondrion)
   Genes: A0A0A8LB32_9SACH

6. L-erythro-4-hydroxyglutamate:2-oxoglutarate aminotransferase (No1) (r_0682No1)
   2-oxoglutarate [mitochondrion] + erythro-4-hydroxy-L-glutamic acid [mitochondrion] + 8.6266e-07 prot_A0A0A8LCR1 [cytoplasm] -> 4-hydroxy-2-oxoglutarate [mitochondrion] + L-glutamate [mitochondrion]
   Genes: A0A0A8LCR1_9SACH

7. aspartate transaminase (No1) (r_0217No1)
   L-glutamate [mitochondrion] + oxaloacetate [mitochondrion] + 4.8393e-07 prot_A0A0A8LCR1 [cytoplasm] -> 2-oxoglutarate [mitochondrion] + L-aspartate [mitochondrion]
   Genes: A0A0A8LCR1_9SACH

8. N-acteylglutamate synthase (arm) (arm_r_0761)
   acetyl-CoA + L-glutamate -> pmet_r_0761  (mitochondrion)
   Genes: A0A0A8L5V0_9SACH or A0A0A8LDW0_9SACH

9. N-acteylglutamate synthase (No1) (r_0761No1)
   pmet_r_0761 [mitochondrion] + 1.1273e-06 prot_A0A0A8L5V0 [cytoplasm] -> CoA [mitochondrion] + H+ [mitochondrion] + N-acetyl-L-glutamate [mitochondrion]
   Genes: A0A0A8L5V0_9SACH

10. N-acteylglutamate synthase (reversible) (arm) (arm_r_0761_REV)
   CoA + H+ + N-acetyl-L-glutamate -> pmet_r_0761_REV  (mitochondrion)
   Genes: A0A0A8L5V0_9SACH or A0A0A8LDW0_9SACH

11. N-acteylglutamate synthase (reversible) (No1) (r_0761_REVNo1)
   1.1273e-06 prot_A0A0A8L5V0 [cytoplasm] + pmet_r_0761_REV [mitochondrion] -> acetyl-CoA [mitochondrion] + L-glutamate [mitochondrion]
   Genes: A0A0A8L5V0_9SACH

12. ornithine transacetylase (No1) (r_0818No1)
   L-glutamate [mitochondrion] + N(2)-acetyl-L-ornithine [mitochondrion] + 1.1273e-06 prot_A0A0A8LDW0 [cytoplasm] -> N-acetyl-L-glutamate [mitochondrion] + ornithine [mitochondrion]
   Genes: A0A0A8LDW0_9SACH

13. N-acteylglutamate synthase (reversible) (No2) (r_0761_REVNo2)
   1.1273e-06 prot_A0A0A8LDW0 [cytoplasm] + pmet_r_0761_REV [mitochondrion] -> acetyl-CoA [mitochondrion] + L-glutamate [mitochondrion]
   Genes: A0A0A8LDW0_9SACH

14. N-acteylglutamate synthase (No2) (r_0761No2)
   pmet_r_0761 [mitochondrion] + 1.1273e-06 prot_A0A0A8LDW0 [cytoplasm] -> CoA [mitochondrion] + H+ [mitochondrion] + N-acetyl-L-glutamate [mitochondrion]
   Genes: A0A0A8LDW0_9SACH

15. allophanate hydrolase (r_0191), EC 3.5.1.54, 6.3.4.6
   3 H+ + H2O + urea-1-carboxylic acid -> 2 ammonium + 2 CO2  (cytoplasm)
   Genes: A0A0A8L658_9SACH

16. argininosuccinate lyase (r_0207), EC 4.3.2.1
   (N(omega)-L-arginino)succinic acid -> fumarate + L-arginine  (cytoplasm)
   Genes: A0A0A8L0W7_9SACH or A0A0A8KYZ9_9SACH

17. argininosuccinate lyase (reversible) (r_0207_REV), EC 4.3.2.1
   fumarate + L-arginine -> (N(omega)-L-arginino)succinic acid  (cytoplasm)
   Genes: A0A0A8L0W7_9SACH or A0A0A8KYZ9_9SACH

18. argininosuccinate synthase (reversible) (r_0208_REV), EC 6.3.4.5
   (N(omega)-L-arginino)succinic acid + AMP + diphosphate + H+ -> ATP + L-aspartate + L-citrulline  (cytoplasm)
   Genes: A0A0A8L1U7_9SACH

19. argininosuccinate synthase (r_0208), EC 6.3.4.5
   ATP + L-aspartate + L-citrulline -> (N(omega)-L-arginino)succinic acid + AMP + diphosphate + H+  (cytoplasm)
   Genes: A0A0A8L1U7_9SACH

20. aspartate transaminase (arm) (arm_r_0216)
   2-oxoglutarate + L-aspartate -> pmet_r_0216  (cytoplasm)
   Genes: A0A0A8LBA8_9SACH or A0A0A8LCR1_9SACH

21. aspartate transaminase (No1) (r_0216No1)
   pmet_r_0216 + 8.6266e-07 prot_A0A0A8LBA8 -> L-glutamate + oxaloacetate  (cytoplasm)
   Genes: A0A0A8LBA8_9SACH

22. glutamate dehydrogenase (NAD) (No1) (r_0470No1)
   H2O + L-glutamate + NAD + 1.1574e-05 prot_A0A0A8L3M7 -> 2-oxoglutarate + ammonium + H+ + NADH  (cytoplasm)
   Genes: A0A0A8L3M7_9SACH

23. glutamate dehydrogenase (NADP) (r_0471), EC 1.4.1.4
   2-oxoglutarate + ammonium + H+ + NADPH -> H2O + L-glutamate + NADP(+)  (cytoplasm)
   Genes: A0A0A8LAK4_9SACH

24. glutamine synthetase (No1) (r_0476No1)
   ammonium + ATP + L-glutamate + 3.9124e-05 prot_A0A0A8L8C8 -> ADP + H+ + L-glutamine + phosphate  (cytoplasm)
   Genes: A0A0A8L8C8_9SACH

25. aspartate transaminase (reversible) (arm) (arm_r_0216_REV)
   L-glutamate + oxaloacetate -> pmet_r_0216_REV  (cytoplasm)
   Genes: A0A0A8LBA8_9SACH or A0A0A8LCR1_9SACH

26. aspartate transaminase (reversible) (No1) (r_0216_REVNo1)
   4.8393e-07 prot_A0A0A8LBA8 + pmet_r_0216_REV -> 2-oxoglutarate + L-aspartate  (cytoplasm)
   Genes: A0A0A8LBA8_9SACH

27. L-erythro-4-hydroxyglutamate:2-oxoglutarate aminotransferase (r_0681), EC 2.6.1.1
   2-oxoglutarate + erythro-4-hydroxy-L-glutamic acid -> 4-hydroxy-2-oxoglutarate + L-glutamate  (cytoplasm)
   Genes: A0A0A8LBA8_9SACH

28. aspartate transaminase (reversible) (No2) (r_0216_REVNo2)
   4.8393e-07 prot_A0A0A8LCR1 + pmet_r_0216_REV -> 2-oxoglutarate + L-aspartate  (cytoplasm)
   Genes: A0A0A8LCR1_9SACH

29. aspartate transaminase (No2) (r_0216No2)
   pmet_r_0216 + 8.6266e-07 prot_A0A0A8LCR1 -> L-glutamate + oxaloacetate  (cytoplasm)
   Genes: A0A0A8LCR1_9SACH

30. arginase (No1) (r_0206No1)
   H2O + L-arginine + 5.1728e-07 prot_A0A0A8LAL4 -> ornithine + urea  (cytoplasm)
   Genes: A0A0A8LAL4_9SACH

31. ornithine carbamoyltransferase (r_0816), EC 2.1.3.3
   carbamoyl phosphate + ornithine -> H+ + L-citrulline + phosphate  (cytoplasm)
   Genes: A0A0A8LD30_9SACH

32. urea carboxylase (r_1075), EC 3.5.1.54, 6.3.4.6
   ATP + bicarbonate + urea -> ADP + H+ + phosphate + urea-1-carboxylic acid  (cytoplasm)
   Genes: A0A0A8L658_9SACH

33. aspartate transaminase (r_0218), EC 2.6.1.1
   2-oxoglutarate + L-aspartate -> L-glutamate + oxaloacetate  (peroxisome)
   Genes: A0A0A8LBA8_9SACH

34. tyrosine transaminase (r_1065), EC 2.6.1.1
   3-(4-hydroxyphenyl)pyruvate + L-glutamate -> 2-oxoglutarate + L-tyrosine  (peroxisome)
   Genes: A0A0A8LBA8_9SACH

35. L-erythro-4-hydroxyglutamate:2-oxoglutarate aminotransferase (r_0683), EC 2.6.1.1
   2-oxoglutarate + erythro-4-hydroxy-L-glutamic acid -> 4-hydroxy-2-oxoglutarate + L-glutamate  (peroxisome)
   Genes: A0A0A8LBA8_9SACH

36. aspartate transaminase (reversible) (r_0218_REV), EC 2.6.1.1
   L-glutamate + oxaloacetate -> 2-oxoglutarate + L-aspartate  (peroxisome)
   Genes: A0A0A8LBA8_9SACH